A KEGG organism pathway
Organism: Alkalimarinus sediminis (Prokaryotes > Bacteria > other Gammaproteobacteria > Alkalimarinus) (part 7 of 7)
Projected from a reference pathway through KEGG orthologs, so not all of it need apply to this organism.

Further reactions
Thymidine <=> dTMP. dTMP + H2O <=> Thymidine + Orthophosphate (R01569, EC 3.1.3.5). Catalysed by 5'/3'-nucleotidase: surE.
7,8-Diaminononanoate <=> 8-Amino-7-(carboxyamino)nonanoate. 7,8-Diaminononanoate + CO2 <=> 8-Amino-7-(carboxyamino)nonanoate (R12933, EC 6.3.3.3). Catalysed by dethiobiotin synthetase: bioD.
3-Hydroxypimeloyl-CoA <=> 3-Oxopimeloyl-CoA. 3-Hydroxypimeloyl-CoA + NAD+ <=> 3-Oxopimeloyl-CoA + NADH + H+ (R05305, EC 1.1.1.35). Catalysed by 3-hydroxyacyl-CoA dehydrogenase / enoyl-CoA hydratase / 3-hydroxybutyryl-CoA epimerase: NNL22_09030; 3-hydroxyacyl-CoA dehydrogenase / enoyl-CoA hydratase / 3-hydroxybutyryl-CoA epimerase / enoyl-CoA isomerase: fadB; 3-hydroxyacyl-CoA dehydrogenase: NNL22_06655.
3-Oxopimeloyl-CoA <=> Glutaryl-CoA. 3-Oxopimeloyl-CoA + CoA <=> Glutaryl-CoA + Acetyl-CoA (R05586, EC 2.3.1.16). Catalysed by acetyl-CoA acyltransferase: fadA.
Biotin <=> Biotinyl-5'-AMP. ATP + Biotin <=> Diphosphate + Biotinyl-5'-AMP (R01074, EC 6.3.4.15). Catalysed by BirA family transcriptional regulator, biotin operon repressor / biotin---[acetyl-CoA-carboxylase] ligase: NNL22_01915.
Biotinyl-5'-AMP <=> Holo-[carboxylase]. Biotinyl-5'-AMP + Apo-[carboxylase] <=> AMP + Holo-[carboxylase] (R05145, EC 6.3.4.15). Catalysed by BirA family transcriptional regulator, biotin operon repressor / biotin---[acetyl-CoA-carboxylase] ligase: NNL22_01915.
Urea <=> HCO3-. Urea + 2 H2O <=> HCO3- + 2 Ammonia (R13420, EC 3.5.1.5). Catalysed by urease subunit alpha: ureC (NNL22_08170); urease subunit beta: NNL22_08175; urease subunit gamma: ureA (NNL22_08180).
HCO3- <=> CO2. HCO3- + H+ <=> CO2 + H2O (R10092, EC 4.2.1.1). Catalysed by carbonic anhydrase: NNL22_11965.
S-Adenosyl-L-homocysteine <=> S-Inosyl-L-homocysteine. S-Adenosyl-L-homocysteine + H2O <=> S-Inosyl-L-homocysteine + Ammonia (R00193, EC 3.5.4.28). Catalysed by 5-methylthioadenosine/S-adenosylhomocysteine deaminase: NNL22_09055.
7,8-Dihydrobiopterin <=> Biopterin. 7,8-Dihydrobiopterin + NADP+ <=> Biopterin + NADPH + H+ (R12644, EC 1.5.1.33). Catalysed by pteridine reductase: NNL22_02450.
Tetrahydrobiopterin <=> Biopterin. Tetrahydrobiopterin + 2 NADP+ <=> Biopterin + 2 NADPH + 2 H+ (R01812, EC 1.5.1.33). Catalysed by pteridine reductase: NNL22_02450.
4a-Hydroxytetrahydrobiopterin <=> Dihydrobiopterin. 4a-Hydroxytetrahydrobiopterin <=> Dihydrobiopterin + H2O (R04734, EC 4.2.1.96). Catalysed by 4a-hydroxytetrahydrobiopterin dehydratase: NNL22_08870.
Tetrahydrobiopterin <=> 7,8-Dihydrobiopterin. Tetrahydrobiopterin + NADP+ <=> 7,8-Dihydrobiopterin + NADPH + H+ (R11765, EC 1.5.1.3, 1.5.1.33). Catalysed by dihydrofolate reductase: NNL22_12340; pteridine reductase: NNL22_02450.
O-Acetyl-L-serine <=> S-Sulfo-L-cysteine. O-Acetyl-L-serine + Thiosulfate <=> S-Sulfo-L-cysteine + Acetate (R03132, EC 2.5.1.144). Catalysed by S-sulfo-L-cysteine synthase (O-acetyl-L-serine-dependent): cysM (NNL22_02805).
Sphinganine <=> Dihydroceramide. Dihydroceramide + H2O <=> Fatty acid + Sphinganine (R06518, EC 3.5.1.23). Catalysed by neutral ceramidase: NNL22_09700.
Phytosphingosine <=> Phytoceramide. Phytoceramide + H2O <=> Fatty acid + Phytosphingosine (R06528, EC 3.5.1.23). Catalysed by neutral ceramidase: NNL22_09700.
Galactosylceramide <=> Sulfatide. Sulfatide + H2O <=> Galactosylceramide + Sulfate (R04856, EC 3.1.6.1). Catalysed by arylsulfatase: NNL22_09670, NNL22_16680.
Reduced FMN <=> Dimethylbenzimidazole. Reduced FMN + Oxygen <=> Dimethylbenzimidazole + D-Erythrose 4-phosphate + H2O (R09083, EC 1.13.11.79). Catalysed by 5,6-dimethylbenzimidazole synthase: bluB (NNL22_08515).
Reduced FMN <=> Prenylated FMNH2. Dimethylallyl phosphate + Reduced FMN <=> Prenylated FMNH2 + Orthophosphate (R11225, EC 2.5.1.129). Catalysed by flavin prenyltransferase: NNL22_02475.
S-(Hydroxymethyl)glutathione <=> S-Formylglutathione. S-(Hydroxymethyl)glutathione + NAD+ <=> S-Formylglutathione + NADH + H+ (R06983, EC 1.1.1.284). Catalysed by S-(hydroxymethyl)glutathione dehydrogenase / alcohol dehydrogenase: NNL22_06930.
S-Formylglutathione <=> Formate. S-Formylglutathione + H2O <=> Formate + Glutathione (R00527, EC 3.1.2.12). Catalysed by S-formylglutathione hydrolase: fghA (NNL22_06925).
Propanoate <=> Propanoyl-CoA. ATP + Propanoate + CoA <=> AMP + Diphosphate + Propanoyl-CoA (R00925, EC 6.2.1.1, 6.2.1.17). Catalysed by acetyl-CoA synthetase: acs; propionyl-CoA synthetase: NNL22_07005.
Propanoate <=> Propanoyl phosphate. ATP + Propanoate <=> ADP + Propanoyl phosphate (R01353, EC 2.7.2.1). Catalysed by acetate kinase: NNL22_04790.
D-Tagatose 6-phosphate <=> D-Tagatose 1,6-bisphosphate. D-Tagatose 6-phosphate + ATP <=> D-Tagatose 1,6-bisphosphate + ADP (R03236, EC 2.7.1.11). Catalysed by ATP-dependent phosphofructokinase / diphosphate-dependent phosphofructokinase: NNL22_11895.
N-Carbamoylputrescine <=> Putrescine. N-Carbamoylputrescine + H2O <=> Putrescine + CO2 + Ammonia (R01152, EC 3.5.1.53). Catalysed by N-carbamoylputrescine amidase: NNL22_05990.
3,4-Dihydroxymandelaldehyde <=> 3,4-Dihydroxyphenylethyleneglycol. 3,4-Dihydroxyphenylethyleneglycol + NAD+ <=> 3,4-Dihydroxymandelaldehyde + NADH + H+ (R04880, EC 1.1.1.1). Catalysed by S-(hydroxymethyl)glutathione dehydrogenase / alcohol dehydrogenase: NNL22_06930.
Creatinine <=> N-Methylhydantoin. Creatinine + H2O <=> N-Methylhydantoin + Ammonia (R02922, EC 3.5.4.21). Catalysed by cytosine/creatinine deaminase: NNL22_08620.
N-Methylhydantoin <=> N-Carbamoylsarcosine. ATP + N-Methylhydantoin + 2 H2O <=> ADP + Orthophosphate + N-Carbamoylsarcosine (R03187, EC 3.5.2.14). Catalysed by N-methylhydantoinase A: NNL22_16310; N-methylhydantoinase B: NNL22_10825.
3'-Phosphoadenylyl sulfate <=> Adenylyl sulfate. 3'-Phosphoadenylyl sulfate + H2O <=> Adenylyl sulfate + Orthophosphate (R00508, EC 3.1.3.7). Catalysed by 3'(2'), 5'-bisphosphate nucleotidase: cysQ (NNL22_16325).
sn-Glycerol 3-phosphate <=> Glycerone phosphate. sn-Glycerol 3-phosphate + NAD+ <=> Glycerone phosphate + NADH + H+ (R00842, EC 1.1.1.94). Catalysed by glycerol-3-phosphate dehydrogenase (NAD(P)+): NNL22_06285.
sn-Glycerol 3-phosphate <=> Glycerone phosphate. sn-Glycerol 3-phosphate + NADP+ <=> Glycerone phosphate + NADPH + H+ (R00844, EC 1.1.1.94). Catalysed by glycerol-3-phosphate dehydrogenase (NAD(P)+): NNL22_06285.
sn-Glycerol 3-phosphate <=> Glycerol. ATP + Glycerol <=> ADP + sn-Glycerol 3-phosphate (R00847, EC 2.7.1.30). Catalysed by glycerol kinase: glpK (NNL22_10845).
sn-Glycerol 3-phosphate <=> Glycerone phosphate. sn-Glycerol 3-phosphate + FAD <=> Glycerone phosphate + FADH2 (R00848, EC 1.1.5.3). Catalysed by glycerol-3-phosphate dehydrogenase: NNL22_03570, glpD (NNL22_10855).
sn-Glycerol 3-phosphate <=> 1-Acyl-sn-glycerol 3-phosphate. Acyl phosphate + sn-Glycerol 3-phosphate <=> 1-Acyl-sn-glycerol 3-phosphate + Orthophosphate (R12241, EC 2.3.1.275). Catalysed by acyl phosphate:glycerol-3-phosphate acyltransferase: plsY (NNL22_01710).
Acylglycerone phosphate <=> O-Alkylglycerone phosphate. Acylglycerone phosphate + Long-chain alcohol <=> O-Alkylglycerone phosphate + Long-chain acid anion (R04311, EC 2.5.1.26). Catalysed by alkyldihydroxyacetonephosphate synthase: NNL22_03565, NNL22_06420.
1-Organyl-2-lyso-sn-glycero-3-phosphocholine <=> 1-Radyl-2-acyl-sn-glycero-3-phosphocholine. 1-Radyl-2-acyl-sn-glycero-3-phosphocholine + H2O <=> 1-Organyl-2-lyso-sn-glycero-3-phosphocholine + Carboxylate (R07387, EC 3.1.1.4). Catalysed by phospholipase A1/A2: NNL22_00840.
3-(Methylthio)propanoate <=> 1,2-Dihydroxy-5-(methylthio)pent-1-en-3-one. 1,2-Dihydroxy-5-(methylthio)pent-1-en-3-one + Oxygen <=> 3-(Methylthio)propanoate + Formate + CO (R07363, EC 1.13.11.53). Catalysed by 1,2-dihydroxy-3-keto-5-methylthiopentene dioxygenase: NNL22_03110.
CDP-diacylglycerol <=> Phosphatidylglycerophosphate. CDP-diacylglycerol + sn-Glycerol 3-phosphate <=> CMP + Phosphatidylglycerophosphate (R01801, EC 2.7.8.5). Catalysed by CDP-diacylglycerol---glycerol-3-phosphate 3-phosphatidyltransferase: pgsA (NNL22_05850).
Phosphatidylglycerophosphate <=> Phosphatidylglycerol. Phosphatidylglycerophosphate + H2O <=> Phosphatidylglycerol + Orthophosphate (R02029, EC 3.1.3.27). Catalysed by phosphatidylglycerophosphatase A: NNL22_12845.
CDP-diacylglycerol + Phosphatidylglycerol <=> Cardiolipin. Phosphatidylglycerol + CDP-diacylglycerol <=> Cardiolipin + CMP (R02030, EC 2.7.8.41). Catalysed by cardiolipin synthase (CMP-forming): NNL22_09530.
Cardiolipin <=> Phosphatidylglycerol. 2 Phosphatidylglycerol <=> Cardiolipin + Glycerol (R07390, EC 2.7.8.-). Catalysed by cardiolipin synthase A/B: cls (NNL22_16960).
Cardiolipin <=> Phosphatidylglycerol. Phosphatidylglycerol + Phosphatidylethanolamine <=> Cardiolipin + Ethanolamine (R11062, EC 2.7.8.-). Catalysed by cardiolipin synthase C: NNL22_11655, NNL22_14705.
D-Glucose 6-phosphate <=> D-Fructose 6-phosphate (R00771, EC 5.3.1.9). Catalysed by glucose-6-phosphate isomerase: pgi.
D-Ornithine <=> 5-Amino-2-oxopentanoic acid. D-Ornithine + 2-Oxo acid <=> 5-Amino-2-oxopentanoic acid + D-Amino acid (R02459, EC 2.6.1.21). Catalysed by D-alanine transaminase: NNL22_12250.
Glutathione <=> Cys-Gly. Glutathione + H2O <=> Cys-Gly + L-Glutamate (R00494, EC 3.4.19.13). Catalysed by gamma-glutamyltranspeptidase / glutathione hydrolase: ggt (NNL22_14100).
Cys-Gly <=> Glycine + L-Cysteine. Cys-Gly + H2O <=> L-Cysteine + Glycine (R00899, EC 3.4.11.1, 3.4.11.2, 3.4.13.-). Catalysed by leucyl aminopeptidase: NNL22_09440; aminopeptidase N: pepN (NNL22_03760); dipeptidase D: NNL22_00455.
Glutathione <=> (5-L-Glutamyl)-L-amino acid. Glutathione + L-Amino acid <=> Cys-Gly + (5-L-Glutamyl)-L-amino acid (R01262, EC 2.3.2.2). Catalysed by gamma-glutamyltranspeptidase / glutathione hydrolase: ggt.
Glutathione <=> R-S-Glutathione. RX + Glutathione <=> Halide + R-S-Glutathione (R03522, EC 2.5.1.18). Catalysed by glutathione S-transferase: NNL22_03975, NNL22_07290.
R-S-Glutathione <=> R-S-Cysteinylglycine. R-S-Glutathione + H2O <=> R-S-Cysteinylglycine + L-Glutamate (R03916, EC 2.3.2.2). Catalysed by gamma-glutamyltranspeptidase / glutathione hydrolase: ggt.
R-S-Cysteinylglycine <=> S-Substituted L-cysteine. R-S-Cysteinylglycine + H2O <=> S-Substituted L-cysteine + Glycine (R04951, EC 3.4.11.1, 3.4.11.2, 3.4.13.-). Catalysed by leucyl aminopeptidase: NNL22_09440; aminopeptidase N: pepN; dipeptidase D: NNL22_00455.
Glutathione disulfide <=> Glutathione. 2 Glutathione + NADP+ <=> Glutathione disulfide + NADPH + H+ (R00115, EC 1.8.1.7). Catalysed by glutathione reductase (NADPH): gorA (NNL22_06530).
Glutathione disulfide <=> Glutathione. Hydrogen peroxide + 2 Glutathione <=> Glutathione disulfide + 2 H2O (R00274, EC 1.11.1.9). Catalysed by glutathione peroxidase: NNL22_07440, NNL22_17815.
Glutathione disulfide <=> Glutathione. 2 Glutathione + ROOH <=> Glutathione disulfide + H2O + ROH (R12578, EC 1.11.1.27). Catalysed by glutathione-dependent peroxiredoxin: NNL22_15320.
Peptide <=> L-Proline. Peptide + H2O <=> L-Proline + Peptide (R00135, EC 3.4.11.5). Catalysed by proline iminopeptidase: pip (NNL22_02315).
4-Hydroxy-2-oxoglutarate <=> Glyoxylate. 4-Hydroxy-2-oxoglutarate <=> Pyruvate + Glyoxylate (R00470, EC 4.1.3.42). Catalysed by 2-dehydro-3-deoxyphosphogluconate aldolase / (4S)-4-hydroxy-2-oxoglutarate aldolase: eda.
ITP <=> IMP. ITP + H2O <=> IMP + Diphosphate (R00720, EC 3.6.1.66). Catalysed by XTP/dITP diphosphohydrolase: NNL22_01385; nucleoside triphosphate diphosphatase: mazG.
ITP <=> IDP. ATP + IDP <=> ADP + ITP (R00722, EC 2.7.4.6). Catalysed by nucleoside-diphosphate kinase: ndk.
Ethanol <=> Acetaldehyde. Ethanol + NAD+ <=> Acetaldehyde + NADH + H+ (R00754, EC 1.1.1.1). Catalysed by S-(hydroxymethyl)glutathione dehydrogenase / alcohol dehydrogenase: NNL22_06930.
ADP-ribose <=> D-Ribose 5-phosphate. ADP-ribose + H2O <=> AMP + D-Ribose 5-phosphate (R01054, EC 3.6.1.13, 3.6.1.-). Catalysed by ADP-ribose diphosphatase: nudF (NNL22_13580).
O-Acetyl-L-homoserine <=> L-Homocysteine. O-Acetyl-L-homoserine + Hydrogen sulfide <=> L-Homocysteine + Acetate (R01287, EC 2.5.1.49). Catalysed by O-acetylhomoserine (thiol)-lyase: NNL22_12905.
Acyl-[acyl-carrier protein] <=> trans-2,3-Dehydroacyl-[acyl-carrier protein]. Acyl-[acyl-carrier protein] + NADP+ <=> trans-2,3-Dehydroacyl-[acyl-carrier protein] + NADPH + H+ (R01404, EC 1.3.1.10). Catalysed by enoyl-[acyl-carrier protein] reductase I: NNL22_05695.
5-Methylcytosine <=> Thymine. 5-Methylcytosine + H2O <=> Thymine + Ammonia (R01411, EC 3.5.4.1). Catalysed by cytosine/creatinine deaminase: NNL22_08620.
Cob(I)alamin <=> Cobamide coenzyme. ATP + Cob(I)alamin <=> Triphosphate + Cobamide coenzyme (R01492, EC 2.5.1.17). Catalysed by cob(I)alamin adenosyltransferase: cobO.
Deoxycytidine <=> dCMP. dCMP + H2O <=> Deoxycytidine + Orthophosphate (R01664, EC 3.1.3.5). Catalysed by 5'/3'-nucleotidase: surE.
(R)-S-Lactoylglutathione <=> (R)-Lactate. (R)-S-Lactoylglutathione + H2O <=> Glutathione + (R)-Lactate (R01736, EC 3.1.2.6). Catalysed by hydroxyacylglutathione hydrolase: gloB (NNL22_05735), NNL22_07975.
O-Acetyl-L-homoserine <=> L-Homoserine. Acetyl-CoA + L-Homoserine <=> CoA + O-Acetyl-L-homoserine (R01776, EC 2.3.1.31). Catalysed by homoserine O-acetyltransferase/O-succinyltransferase: NNL22_01400.
O-Acetyl-L-homoserine <=> L-Homocysteine. O-Acetyl-L-homoserine + Thiosulfate + Thioredoxin + H+ <=> L-Homocysteine + Sulfite + Thioredoxin disulfide + Acetate (R02026). Catalysed by O-acetylhomoserine (thiol)-lyase: NNL22_12905.
Arachidonate <=> Phosphatidylcholine. Phosphatidylcholine + H2O <=> 1-Acyl-sn-glycero-3-phosphocholine + Arachidonate (R01317, EC 3.1.1.4). Catalysed by phospholipase A1/A2: NNL22_00840.
Nicotinamide-beta-riboside <=> Nicotinamide D-ribonucleotide. Nicotinamide D-ribonucleotide + H2O <=> Nicotinamide-beta-riboside + Orthophosphate (R02323, EC 3.1.3.5). Catalysed by 5'/3'-nucleotidase: surE.
Nicotinamide D-ribonucleotide <=> NAD+. NAD+ + H2O <=> AMP + Nicotinamide D-ribonucleotide (R00103, EC 3.6.1.9). Catalysed by nucleoside triphosphate diphosphatase: mazG.
Nicotinamide D-ribonucleotide <=> NAD+. ATP + Nicotinamide D-ribonucleotide <=> Diphosphate + NAD+ (R00137, EC 2.7.7.18). Catalysed by nicotinate-nucleotide adenylyltransferase: nadD.
Deoxyuridine <=> dUMP. dUMP + H2O <=> Deoxyuridine + Orthophosphate (R02102, EC 3.1.3.5). Catalysed by 5'/3'-nucleotidase: surE.
Deoxyuridine <=> Uracil. Deoxyuridine + Orthophosphate <=> Uracil + 2-Deoxy-D-ribose 1-phosphate (R02484, EC 2.4.2.4). Catalysed by thymidine phosphorylase: NNL22_10325.
(R)-S-Lactoylglutathione <=> Methylglyoxal. (R)-S-Lactoylglutathione <=> Glutathione + Methylglyoxal (R02530, EC 4.4.1.5). Catalysed by lactoylglutathione lyase: gloA (NNL22_12115).
beta-D-Fructose 6-phosphate <=> alpha-D-Glucose 6-phosphate. alpha-D-Glucose 6-phosphate <=> beta-D-Fructose 6-phosphate (R02740, EC 5.3.1.9). Catalysed by glucose-6-phosphate isomerase: pgi.
3-Oxoacyl-[acyl-carrier protein] <=> (3R)-3-Hydroxyacyl-[acyl-carrier protein]. (3R)-3-Hydroxyacyl-[acyl-carrier protein] + NADP+ <=> 3-Oxoacyl-[acyl-carrier protein] + NADPH + H+ (R02767, EC 1.1.1.100). Catalysed by 3-oxoacyl-[acyl-carrier protein] reductase: NNL22_03600, fabG, NNL22_09775, NNL22_10950.
(3R)-3-Hydroxyacyl-[acyl-carrier protein] <=> trans-2,3-Dehydroacyl-[acyl-carrier protein]. (3R)-3-Hydroxyacyl-[acyl-carrier protein] <=> trans-2,3-Dehydroacyl-[acyl-carrier protein] + H2O (R10208, EC 4.2.1.59). Catalysed by 3-hydroxyacyl-[acyl-carrier protein] dehydratase / trans-2-decenoyl-[acyl-carrier protein] isomerase: fabA; 3-hydroxyacyl-[acyl-carrier-protein] dehydratase: fabZ.
UDP-N-acetylmuramoyl-L-alanine <=> UDP-N-acetylmuramoyl-L-alanyl-D-glutamate. ATP + UDP-N-acetylmuramoyl-L-alanine + D-Glutamate <=> ADP + Orthophosphate + UDP-N-acetylmuramoyl-L-alanyl-D-glutamate (R02783, EC 6.3.2.9). Catalysed by UDP-N-acetylmuramoylalanine--D-glutamate ligase: murD (NNL22_12480).
UDP-N-acetylmuramoyl-L-alanyl-gamma-D-glutamyl-L-lysine <=> UDPMurNAc(oyl-L-Ala-D-gamma-Glu-L-Lys-D-Ala-D-Ala). ATP + UDP-N-acetylmuramoyl-L-alanyl-gamma-D-glutamyl-L-lysine + D-Alanyl-D-alanine <=> ADP + Orthophosphate + UDPMurNAc(oyl-L-Ala-D-gamma-Glu-L-Lys-D-Ala-D-Ala) (R04573, EC 6.3.2.10). Catalysed by UDP-N-acetylmuramoyl-tripeptide--D-alanyl-D-alanine ligase: NNL22_12490.
UDPMurNAc(oyl-L-Ala-D-gamma-Glu-L-Lys-D-Ala-D-Ala) <=> MurAc(oyl-L-Ala-D-gamma-Glu-L-Lys-D-Ala-D-Ala)-diphospho-undecaprenol. UDPMurNAc(oyl-L-Ala-D-gamma-Glu-L-Lys-D-Ala-D-Ala) + di-trans,poly-cis-Undecaprenyl phosphate <=> UMP + MurAc(oyl-L-Ala-D-gamma-Glu-L-Lys-D-Ala-D-Ala)-diphospho-undecaprenol (R05629, EC 2.7.8.13). Catalysed by phospho-N-acetylmuramoyl-pentapeptide-transferase: mraY.
MurAc(oyl-L-Ala-D-gamma-Glu-L-Lys-D-Ala-D-Ala)-diphospho-undecaprenol <=> Undecaprenyl-diphospho-N-acetylmuramoyl-(N-acetylglucosamine)-L-alanyl-gamma-D-glutamyl-L-lysyl-D-alanyl-D-alanine. MurAc(oyl-L-Ala-D-gamma-Glu-L-Lys-D-Ala-D-Ala)-diphospho-undecaprenol + UDP-N-acetyl-alpha-D-glucosamine <=> Undecaprenyl-diphospho-N-acetylmuramoyl-(N-acetylglucosamine)-L-alanyl-gamma-D-glutamyl-L-lysyl-D-alanyl-D-alanine + UDP (R05662, EC 2.4.1.227). Catalysed by UDP-N-acetylglucosamine--N-acetylmuramyl-(pentapeptide) pyrophosphoryl-undecaprenol N-acetylglucosamine transferase: murG.
XTP <=> Xanthosine 5'-phosphate. XTP + H2O <=> Xanthosine 5'-phosphate + Diphosphate (R02720, EC 3.6.1.66). Catalysed by XTP/dITP diphosphohydrolase: NNL22_01385.
UDP-N-acetylmuramoyl-L-alanine <=> UDP-N-acetylmuramate. ATP + UDP-N-acetylmuramate + L-Alanine <=> ADP + Orthophosphate + UDP-N-acetylmuramoyl-L-alanine (R03193, EC 6.3.2.8). Catalysed by UDP-N-acetylmuramate--alanine ligase: murC (NNL22_12465).
3'-AMP <=> Adenosine. 3'-AMP + H2O <=> Adenosine + Orthophosphate (R01562, EC 3.1.3.6). Catalysed by 5'/3'-nucleotidase: surE.
3'-UMP <=> Uridine. 3'-UMP + H2O <=> Uridine + Orthophosphate (R01877, EC 3.1.3.6). Catalysed by 5'/3'-nucleotidase: surE.
Cyanate <=> Carbamate. Cyanate + H+ + HCO3- <=> CO2 + Carbamate (R03546, EC 4.2.1.104). Catalysed by cyanate lyase: cynS (NNL22_06985).
Carbamate <=> Carbamoyl phosphate. ATP + Carbamate <=> ADP + Carbamoyl phosphate (R01395, EC 2.7.2.2, 6.3.5.5). Catalysed by carbamate kinase: arcC; carbamoyl-phosphate synthase large subunit: carB; carbamoyl-phosphate synthase small subunit: carA.
L-Selenocysteine <=> L-Alanine + Hydrogen selenide. L-Selenocysteine + Reduced acceptor <=> Hydrogen selenide + L-Alanine + Acceptor (R03599, EC 4.4.1.16). Catalysed by cysteine desulfurase / selenocysteine lyase: NNL22_11855.
Linoleate <=> Phosphatidylcholine. Phosphatidylcholine + H2O <=> 1-Acyl-sn-glycero-3-phosphocholine + Linoleate (R07064, EC 3.1.1.4). Catalysed by phospholipase A1/A2: NNL22_00840.
Glutaminyl-tRNA <=> L-Glutamine. ATP + L-Glutamine + tRNA(Gln) <=> AMP + Diphosphate + Glutaminyl-tRNA (R03652, EC 6.1.1.18). Catalysed by glutaminyl-tRNA synthetase: NNL22_07685.
Phylloquinone <=> Phylloquinol. Phylloquinone + NADH + H+ <=> Phylloquinol + NAD+ (R03816, EC 1.6.5.2). Catalysed by NAD(P)H dehydrogenase (quinone): wrbA.
Glutaminyl-tRNA <=> L-Glutamyl-tRNA(Gln). Glutaminyl-tRNA + L-Glutamate + Orthophosphate + ADP <=> L-Glutamyl-tRNA(Gln) + L-Glutamine + ATP + H2O (R03905, EC 6.3.5.7). Catalysed by aspartyl-tRNA(Asn)/glutamyl-tRNA(Gln) amidotransferase subunit A: gatA (NNL22_10635); aspartyl-tRNA(Asn)/glutamyl-tRNA(Gln) amidotransferase subunit B: gatB (NNL22_10640); aspartyl-tRNA(Asn)/glutamyl-tRNA(Gln) amidotransferase subunit C: gatC (NNL22_10630).
3'-CMP <=> Cytidine. 3'-CMP + H2O <=> Cytidine + Orthophosphate (R02370, EC 3.1.3.6). Catalysed by 5'/3'-nucleotidase: surE.
3-Hydroxyisovaleryl-CoA <=> 3-Methylcrotonyl-CoA. 3-Hydroxyisovaleryl-CoA <=> 3-Methylcrotonyl-CoA + H2O (R04137, EC 4.2.1.17). Catalysed by 3-hydroxyacyl-CoA dehydrogenase / enoyl-CoA hydratase / 3-hydroxybutyryl-CoA epimerase: NNL22_09030; 3-hydroxyacyl-CoA dehydrogenase / enoyl-CoA hydratase / 3-hydroxybutyryl-CoA epimerase / enoyl-CoA isomerase: fadB.
(2S,3S)-3-Hydroxy-2-methylbutanoyl-CoA <=> 2-Methylacetoacetyl-CoA. (2S,3S)-3-Hydroxy-2-methylbutanoyl-CoA + NAD+ <=> 2-Methylacetoacetyl-CoA + NADH + H+ (R04203, EC 1.1.1.35). Catalysed by 3-hydroxyacyl-CoA dehydrogenase / enoyl-CoA hydratase / 3-hydroxybutyryl-CoA epimerase: NNL22_09030; 3-hydroxyacyl-CoA dehydrogenase / enoyl-CoA hydratase / 3-hydroxybutyryl-CoA epimerase / enoyl-CoA isomerase: fadB.
(2S,3S)-3-Hydroxy-2-methylbutanoyl-CoA <=> 2-Methylbut-2-enoyl-CoA. (2S,3S)-3-Hydroxy-2-methylbutanoyl-CoA <=> 2-Methylbut-2-enoyl-CoA + H2O (R04204, EC 4.2.1.17). Catalysed by 3-hydroxyacyl-CoA dehydrogenase / enoyl-CoA hydratase / 3-hydroxybutyryl-CoA epimerase: NNL22_09030; 3-hydroxyacyl-CoA dehydrogenase / enoyl-CoA hydratase / 3-hydroxybutyryl-CoA epimerase / enoyl-CoA isomerase: fadB.
2-Methylbut-2-enoyl-CoA <=> (S)-2-Methylbutanoyl-CoA. (S)-2-Methylbutanoyl-CoA + Acceptor <=> 2-Methylbut-2-enoyl-CoA + Reduced acceptor (R03172, EC 1.3.8.7). Catalysed by acyl-CoA dehydrogenase: NNL22_03010, NNL22_03470, NNL22_15185, NNL22_15210.
Selenohomocysteine <=> L-Selenomethionine. Selenohomocysteine + 5-Methyltetrahydropteroyltri-L-glutamate <=> L-Selenomethionine + Tetrahydropteroyltri-L-glutamate (R09365, EC 2.1.1.13). Catalysed by 5-methyltetrahydrofolate--homocysteine methyltransferase: metH.
L-Selenomethionine <=> Selenomethionyl-tRNA(Met). ATP + L-Selenomethionine + tRNA(Met) <=> AMP + Diphosphate + Selenomethionyl-tRNA(Met) (R04773, EC 6.1.1.10). Catalysed by methionyl-tRNA synthetase: metG (NNL22_03355).
Guanosine 3'-phosphate <=> Guanosine. Guanosine 3'-phosphate + H2O <=> Guanosine + Orthophosphate (R02148, EC 3.1.3.6). Catalysed by 5'/3'-nucleotidase: surE.
trans-3-Chloroallyl aldehyde <=> trans-3-Chloro-2-propene-1-ol. trans-3-Chloro-2-propene-1-ol + NAD+ <=> trans-3-Chloroallyl aldehyde + NADH + H+ (R05233, EC 1.1.1.1). Catalysed by S-(hydroxymethyl)glutathione dehydrogenase / alcohol dehydrogenase: NNL22_06930.
trans-3-Chloro-2-propene-1-ol <=> trans-1,3-Dichloropropene. trans-1,3-Dichloropropene + H2O <=> trans-3-Chloro-2-propene-1-ol + Hydrochloric acid (R05367, EC 3.8.1.5). Catalysed by haloalkane dehalogenase: NNL22_08510.
cis-3-Chloroallyl aldehyde <=> cis-3-Chloro-2-propene-1-ol. cis-3-Chloro-2-propene-1-ol + NAD+ <=> cis-3-Chloroallyl aldehyde + NADH + H+ (R05234, EC 1.1.1.1). Catalysed by S-(hydroxymethyl)glutathione dehydrogenase / alcohol dehydrogenase: NNL22_06930.
cis-3-Chloro-2-propene-1-ol <=> cis-1,3-Dichloropropene. cis-1,3-Dichloropropene + H2O <=> cis-3-Chloro-2-propene-1-ol + Hydrochloric acid (R05368, EC 3.8.1.5). Catalysed by haloalkane dehalogenase: NNL22_08510.
2-Chloroethanol <=> 1,2-Dichloroethane. 1,2-Dichloroethane + H2O <=> 2-Chloroethanol + Hydrochloric acid (R05284, EC 3.8.1.5). Catalysed by haloalkane dehalogenase: NNL22_08510.
L-Allothreonine <=> Glycine. L-Allothreonine <=> Glycine + Acetaldehyde (R06171, EC 4.1.2.48). Catalysed by threonine aldolase: ltaE.
1-(1-Alkenyl)-sn-glycero-3-phosphoethanolamine <=> O-1-Alk-1-enyl-2-acyl-sn-glycero-3-phosphoethanolamine. O-1-Alk-1-enyl-2-acyl-sn-glycero-3-phosphoethanolamine + H2O <=> 1-(1-Alkenyl)-sn-glycero-3-phosphoethanolamine + Carboxylate (R07379, EC 3.1.1.4). Catalysed by phospholipase A1/A2: NNL22_00840.
(S)-2-Aminobutanoate <=> gamma-L-Glutamyl-L-2-aminobutyrate. ATP + L-Glutamate + (S)-2-Aminobutanoate <=> ADP + Orthophosphate + gamma-L-Glutamyl-L-2-aminobutyrate (R10993, EC 6.3.2.2). Catalysed by glutamate---cysteine ligase: gshA.
gamma-L-Glutamyl-L-2-aminobutyrate <=> Ophthalmate. ATP + gamma-L-Glutamyl-L-2-aminobutyrate + Glycine <=> ADP + Orthophosphate + Ophthalmate (R10994, EC 6.3.2.3). Catalysed by glutathione synthase: gshB.
Acyl-[acyl-carrier protein] <=> Acyl phosphate. Acyl-[acyl-carrier protein] + Orthophosphate <=> Acyl phosphate + Acyl-carrier protein (R12240, EC 2.3.1.274). Catalysed by phosphate acyltransferase: plsX (NNL22_07810).
Acyl-[acyl-carrier protein] + Malonyl-[acyl-carrier protein] <=> 3-Oxoacyl-[acyl-carrier protein] + CO2 + Acyl-carrier protein (R02768, EC 2.3.1.179, 2.3.1.41). Catalysed by 3-oxoacyl-[acyl-carrier-protein] synthase I: fabB; 3-oxoacyl-[acyl-carrier-protein] synthase II: fabF.
1,3,4,6-Tetrachloro-1,4-cyclohexadiene + H2O <=> 2,4,5-Trichloro-2,5-cyclohexadiene-1-ol + Hydrochloric acid (R05369, EC 3.8.1.5). Catalysed by haloalkane dehalogenase: NNL22_08510.
2,4,5-Trichloro-2,5-cyclohexadiene-1-ol + H2O <=> 2,5-Dichloro-2,5-cyclohexadiene-1,4-diol + Hydrochloric acid (R05370, EC 3.8.1.5). Catalysed by haloalkane dehalogenase: NNL22_08510.

Other genes on the map
ccoN (NNL22_07520): cytochrome-c oxidase, cbb3-type subunit I [K00404; EC 7.1.1.9]
ccoO (NNL22_07525): cytochrome-c oxidase, cbb3-type subunit II [K00405]
ccoP (NNL22_07535): cytochrome-c oxidase, cbb3-type subunit III [K00406]
NNL22_07530: cbb3-type cytochrome c oxidase subunit 3 [K00407]
petA (NNL22_12565): ubiquinol-cytochrome c reductase iron-sulfur subunit [K00411; EC 7.1.1.8]
NNL22_12560: cytochrome bc complex cytochrome b subunit [K00412]
NNL22_12555: cytochrome c1 [K00413]
NNL22_05055: fatty acid desaturase [K00507; EC 1.14.19.1]
NNL22_18565: fatty acid desaturase [K00507; EC 1.14.19.1]
atpB (NNL22_18640): F0F1 ATP synthase subunit A [K02108]
NNL22_18630: F0F1 ATP synthase subunit B [K02109]
atpE (NNL22_18635): F0F1 ATP synthase subunit C [K02110]
atpA (NNL22_18620): F0F1 ATP synthase subunit alpha [K02111; EC 7.1.2.2, 7.2.2.1]
atpD (NNL22_18610): F0F1 ATP synthase subunit beta [K02112; EC 7.1.2.2, 7.2.2.1]
NNL22_18625: F0F1 ATP synthase subunit delta [K02113]
NNL22_18605: F0F1 ATP synthase subunit epsilon [K02114]
atpG (NNL22_18615): F0F1 ATP synthase subunit gamma [K02115]
NNL22_18020: V-type ATP synthase subunit A [K02117; EC 7.1.2.2, 7.2.2.1]
NNL22_18050: V-type ATP synthase subunit B [K02118]
NNL22_18035: ATP synthase subunit C [K02124]
NNL22_00205: cytochrome c oxidase assembly protein [K02258]
ctaD (NNL22_00200): cytochrome c oxidase subunit I [K02274; EC 7.1.1.9]
coxB (NNL22_00195): cytochrome c oxidase subunit II [K02275; EC 7.1.1.9]
NNL22_00210: cytochrome c oxidase subunit 3 [K02276; EC 7.1.1.9]
NNL22_18140: cytochrome c oxidase subunit 3 family protein [K02276; EC 7.1.1.9]
NNL22_12500: penicillin-binding transpeptidase domain-containing protein [K03587; EC 3.4.16.4]
NNL22_17835: NAD(P)/FAD-dependent oxidoreductase [K03885; EC 1.6.5.9]
mrcB (NNL22_01800): penicillin-binding protein 1B [K05365; EC 2.4.99.28, 3.4.16.4]
NNL22_12965: penicillin-binding protein 1A [K05366; EC 2.4.99.28, 3.4.16.4]
mrdA (NNL22_12275): penicillin-binding protein 2 [K05515; EC 3.4.16.4]
NNL22_12255: D-alanyl-D-alanine carboxypeptidase [K07258; EC 3.4.16.4]
NNL22_00415: acyl-CoA desaturase [K22769; EC 1.14.19.-]
NNL22_14930: acyl-CoA desaturase [K22769; EC 1.14.19.-]
NNL22_17655: acyl-CoA desaturase [K22769; EC 1.14.19.-]
NNL22_09910: SCP2 sterol-binding domain-containing protein [K24843]
NNL22_11580: fumarylacetoacetate hydrolase family protein [K29029; EC 5.3.2.2]

This pathway is Metabolic pathways - Alkalimarinus sediminis.
KEGG pathway asem01100

Modules complete in this genome
Serine biosynthesis, glycerate-3P => serine (M00020)
Cysteine biosynthesis, serine => cysteine (M00021)
Shikimate pathway, phosphoenolpyruvate + erythrose-4P => chorismate (M00022)
Tryptophan biosynthesis, chorismate => tryptophan (M00023)
Riboflavin biosynthesis, plants and bacteria, GTP => riboflavin/FMN/FAD (M00125)
Tetrahydrofolate biosynthesis, GTP => THF (M00126)
Ornithine biosynthesis, glutamate => ornithine (M00028)
De novo purine biosynthesis, PRPP + glutamine => IMP (M00048)
Adenine ribonucleotide biosynthesis, IMP => ADP,ATP (M00049)
Guanine ribonucleotide biosynthesis, IMP => GDP,GTP (M00050)
Pyrimidine ribonucleotide biosynthesis, UMP => UDP/UTP,CDP/CTP (M00052)
Cytochrome c oxidase, cbb3-type (M00156)
Ectoine biosynthesis, aspartate => ectoine (M00033)
beta-Oxidation, acyl-CoA synthesis (M00086)
Succinate dehydrogenase, prokaryotes (M00149)
Citrate cycle, first carbon oxidation, oxaloacetate => 2-oxoglutarate (M00010)
Citrate cycle, second carbon oxidation, 2-oxoglutarate => oxaloacetate (M00011)
PRPP biosynthesis, ribose-5P => PRPP (M00005)
NAD biosynthesis, aspartate => quinolinate => NAD (M00115)
Ubiquinone biosynthesis, prokaryotes, chorismate (+ polyprenyl-PP) => ubiquinol (M00117)
Glutathione biosynthesis, glutamate => glutathione (M00118)
Pentose phosphate pathway, non-oxidative phase, fructose-6P => ribose-5P (M00007)
Entner-Doudoroff pathway, glucose-6P => glyceraldehyde-3P + pyruvate (M00008)
Citrate cycle (TCA cycle, Krebs cycle) (M00009)
Proline biosynthesis, glutamate => proline (M00015)
Lysine biosynthesis, succinyl-DAP pathway, aspartate => lysine (M00016)
Threonine biosynthesis, aspartate => homoserine => threonine (M00018)
Cobalamin biosynthesis, cobyrinate a,c-diamide => cobalamin (M00122)
Biotin biosynthesis, pimeloyl-ACP/CoA => biotin (M00123)
Denitrification, nitrate => nitrogen (M00529)
Cytochrome bc1 complex respiratory unit (M00151)
Cytochrome c oxidase, prokaryotes (M00155)
Betaine biosynthesis, choline => betaine (M00555)
Glycine cleavage system (M00621)
Assimilatory nitrate reduction, nitrate => ammonia (M00531)
F-type ATPase, prokaryotes and chloroplasts (M00157)
Phosphate acetyltransferase-acetate kinase pathway, acetyl-CoA => acetate (M00579)
Leucine biosynthesis, 2-oxoisovalerate => 2-oxoisocaproate (M00432)
Fatty acid biosynthesis, elongation (M00083)
Pyruvate oxidation, pyruvate => acetyl-CoA (M00307)
beta-Oxidation (M00087)
Phosphatidylethanolamine (PE) biosynthesis, PA => PS => PE (M00093)
Arginine biosynthesis, ornithine => arginine (M00844)
dTDP-L-Rha biosynthesis, Glc-1P => dTDP-L-Rha (M00793)
Lipoic acid biosynthesis, plants and bacteria, octanoyl-ACP => dihydrolipoyl-E2/H (M00881)
Molybdenum cofactor biosynthesis, GTP => molybdenum cofactor (M00880)
UDP-L-FucNAc biosynthesis, UDP-GlcNAc => UDP-L-FucNAc (M00923)
UDP-GlcNAc biosynthesis, prokaryotes, Fru-6P => UDP-GlcNAc (M00909)
Ubiquinone biosynthesis, O2-independent, prokaryotes, chorismate (+ polyprenyl-PP) => ubiquinol (M00989)
UDP-MurNAc biosynthesis, Fru-6P => UDP-MurNAc (M00995)
UDP-GalNAcA biosynthesis, UDP-GlcNAc => UDP-GalNAcA (M01036)
UDP-GlcA/GalA biosynthesis, UDP-Glc => UDP-GlcA => UDP-GalA (M00999)
UDP-QuiNAc biosynthesis, UDP-GlcNAc => UDP-QuiNAc (M01009)
UDP-MurNAc biosynthesis, anhMurNAc => UDP-MurNAc (M00996)
Methylcitrate cycle (M00982)
GDP-Man biosynthesis, Fru-6P => GDP-Man (M01000)
